One subsystem of Path2Models BMID000000141595, a genome-scale metabolic model of Nitratifractor salsuginis (strain DSM 16511 / JCM 12458 / E9I37-1): 1 reaction and 1 gene.
The model assigns no subsystems; reactions are grouped by the KEGG pathway of their KEGG reaction, so a group may be only a fragment of its pathway. Arrows are two-way because the pipeline did not curate directions.

reaction | equation | compartment | EC | gene rule | PMID
Palmitoyl-CoA hydrolase | H2O + palmitoyl-CoA <=> H(+) + palmitate + CoA | intracellular | 3.1.2.2, 3.1.2.22 | Nitsa_2016 | -

Subsystem: Fatty acid elongation